Methionine Metabolism in an organism or community that the file does not name
Subsystem of lane122s000607_bin.2.p (franciscozorrilla/soil_auxo), a genome-scale metabolic model of an organism or community that the file does not name. It holds 15 reactions and 8 genes.
The model file names no subsystems; reactions are grouped by the subsystem or pathway that their identifiers have in BiGG, VMH, KEGG or MetaCyc, so a group may be only a fragment of its pathway.

1. Homoserine O trans acetylase (HSERTA), EC 2.3.1.31
   Acetyl-CoA + L-Homoserine -> O Acetyl L homoserine + CoA  (cytosol)
   Genes: NODE_12_length_5374_cov_2_142911_4 or NODE_90_length_3359_cov_1_039915_1

2. O acetylhomoserine  thiol  lyase (AHSERL2), EC 2.5.1.49
   O Acetyl L homoserine + Hydrogen sulfide -> Acetate + H+ + L-Homocysteine  (cytosol)
   Genes: NODE_292_length_2107_cov_1_681281_1 or NODE_90_length_3359_cov_1_039915_1

3. Metb1 (rev) (METB1), EC 2.5.1.48
   O Acetyl L homoserine + L-Cysteine <-> Acetate + L-Cystathionine + H+  (cytosol)
   Genes: NODE_292_length_2107_cov_1_681281_1

4. Cystathionine g lyase (CYSTGL), EC 4.4.1.1
   L-Cystathionine + H2O -> 2-Oxobutanoate + L-Cysteine + Ammonium  (cytosol)
   Genes: NODE_292_length_2107_cov_1_681281_1

5. O-succinylhomoserine lyase (L-cysteine) (SHSL1), EC 2.5.1.48
   L-Cysteine + O-Succinyl-L-homoserine -> L-Cystathionine + H+ + Succinate  (cytosol)
   Genes: NODE_292_length_2107_cov_1_681281_1 or NODE_90_length_3359_cov_1_039915_1

6. Cystathionine b-lyase (CYSTL), EC 4.4.1.8
   L-Cystathionine + H2O -> L-Homocysteine + Ammonium + Pyruvate  (cytosol)
   Genes: NODE_292_length_2107_cov_1_681281_1

7. Methionine synthase (METS), EC 2.1.1.13
   5-Methyltetrahydrofolate + L-Homocysteine -> H+ + L-Methionine + 5,6,7,8-Tetrahydrofolate  (cytosol)
   Genes: NODE_64_length_3724_cov_2_100082_1 or NODE_80_length_3462_cov_2_244313_3

8. Methionine adenosyltransferase (METAT), EC 2.5.1.6
   ATP + H2O + L-Methionine -> S-Adenosyl-L-methionine + Phosphate + Diphosphate  (cytosol)

9. Methionine oxidation (spontaneous) (METOX1s)
   Hydrogen peroxide + L-Methionine -> H2O + L-Methionine Sulfoxide  (cytosol)
   Genes: none (spontaneous)

10. L-methionine-S-oxide reductase (METSOXR1), EC 1.8.4.13, 1.8.4.14
   L-Methionine Sulfoxide + Reduced thioredoxin -> H2O + L-Methionine + Oxidized thioredoxin  (cytosol)
   Genes: (NODE_110_length_3156_cov_1_679117_5 and NODE_497_length_1582_cov_1_345515_3) or (NODE_303_length_2070_cov_1_562469_4 and NODE_497_length_1582_cov_1_345515_3)

11. Methionine oxidation 2 (spontaneous) (METOX2s)
   Hydrogen peroxide + L-Methionine -> H2O + L-methionine-R-sulfoxide  (cytosol)
   Genes: none (spontaneous)

12. L-methionine-R-sulfoxide reductase (METSOXR2), EC 1.8.4.14
   L-methionine-R-sulfoxide + Reduced thioredoxin -> H2O + L-Methionine + Oxidized thioredoxin  (cytosol)
   Genes: NODE_110_length_3156_cov_1_679117_5 or NODE_303_length_2070_cov_1_562469_4

13. MS_1
   L-Homocysteine + 5 Methyltetrahydropteroyltri L glutamate C25H36N8O12 <-> Tetrahydropteroyltri L glutamate C24H34N8O12 + L-Methionine  (cytosol)

14. O-succinylhomoserine lyase (H2S) (SHSL2r), EC 2.5.1.-, 2.5.1.48
   Hydrogen sulfide + O-Succinyl-L-homoserine <-> H+ + L-Homocysteine + Succinate  (cytosol)
   Genes: NODE_292_length_2107_cov_1_681281_1 or NODE_90_length_3359_cov_1_039915_1

15. O succinylhomoserine lyase  elimination   reversible (SHSL4r), EC 2.5.1.48, 4.2.99.9
   H2O + O-Succinyl-L-homoserine -> 2-Oxobutanoate + H+ + Ammonium + Succinate  (cytosol)
   Genes: NODE_292_length_2107_cov_1_681281_1